Biosynthesis of secondary metabolites - Streptomyces malaysiensis subsp. malaysiensis CGMCC0516 (part 3 of 3)
KEGG pathway sauo01110
Organism: Streptomyces malaysiensis subsp. malaysiensis CGMCC0516 (Prokaryotes > Bacteria > Actinomycetota > Streptomyces)
The steps and any description are KEGG's general ones. This genome's genes are matched to them by orthology.
Only part of this genome's gene assignments is listed here.

## Further reactions
ADP <=> ATP. ATP + NDP <=> ADP + Nucleoside triphosphate (R00331, EC 2.7.4.6). Catalysed by nucleoside-diphosphate kinase: BV401_16565.
L-Ornithine <=> L-Glutamate 5-semialdehyde. L-Ornithine + 2-Oxoglutarate <=> L-Glutamate 5-semialdehyde + L-Glutamate (R00667, EC 2.6.1.13). Catalysed by ornithine--oxo-acid transaminase: BV401_20070, BV401_35730, BV401_39770.
L-Glutamate 5-semialdehyde <=> L-Glutamyl 5-phosphate. L-Glutamate 5-semialdehyde + Orthophosphate + NADP+ <=> L-Glutamyl 5-phosphate + NADPH + H+ (R03313, EC 1.2.1.41). Catalysed by glutamate-5-semialdehyde dehydrogenase: BV401_16485.
N-Acetyl-L-glutamate 5-semialdehyde <=> N-Acetyl-L-glutamate 5-phosphate. N-Acetyl-L-glutamate 5-semialdehyde + Orthophosphate + NADP+ <=> N-Acetyl-L-glutamate 5-phosphate + NADPH + H+ (R03443, EC 1.2.1.38). Catalysed by N-acetyl-gamma-glutamyl-phosphate reductase: BV401_36010.
N-Methylputrescine <=> 1-Methylpyrrolinium. N-Methylputrescine + Oxygen + H+ <=> 1-Methylpyrrolinium + Hydrogen peroxide + Ammonia (R04027, EC 1.4.3.21). Catalysed by primary-amine oxidase: BV401_05080, BV401_33570.
S-Adenosylmethioninamine + Putrescine <=> Spermidine. S-Adenosylmethioninamine + Putrescine <=> 5'-Methylthioadenosine + Spermidine (R01920, EC 2.5.1.16). Catalysed by spermidine synthase: BV401_24245.
sn-Glycerol 3-phosphate <=> Glycerone phosphate. sn-Glycerol 3-phosphate + NAD+ <=> Glycerone phosphate + NADH + H+ (R00842, EC 1.1.1.94). Catalysed by glycerol-3-phosphate dehydrogenase (NAD(P)+): BV401_31495.
sn-Glycerol 3-phosphate <=> Glycerone phosphate. sn-Glycerol 3-phosphate + NADP+ <=> Glycerone phosphate + NADPH + H+ (R00844, EC 1.1.1.94). Catalysed by glycerol-3-phosphate dehydrogenase (NAD(P)+): BV401_31495.
sn-Glycerol 3-phosphate <=> Glycerone phosphate. sn-Glycerol 3-phosphate + FAD <=> Glycerone phosphate + FADH2 (R00848, EC 1.1.5.3). Catalysed by glycerol-3-phosphate dehydrogenase: BV401_02215, BV401_11120, BV401_26535, BV401_40540.
D-Ribulose 5-phosphate <=> D-Xylulose 5-phosphate (R01529, EC 5.1.3.1). Catalysed by ribulose-phosphate 3-epimerase: BV401_36695.
2-Polyprenyl-6-methoxy-1,4-benzoquinone <=> 2-Polyprenyl-3-methyl-6-methoxy-1,4-benzoquinone. 2-Polyprenyl-6-methoxy-1,4-benzoquinone + S-Adenosyl-L-methionine <=> 2-Polyprenyl-3-methyl-6-methoxy-1,4-benzoquinone + S-Adenosyl-L-homocysteine (R08774). Catalysed by demethylmenaquinone methyltransferase / 2-methoxy-6-polyprenyl-1,4-benzoquinol methylase: BV401_25625.
D-Fructose 6-phosphate <=> D-Fructose 1,6-bisphosphate. ATP + D-Fructose 6-phosphate <=> ADP + D-Fructose 1,6-bisphosphate (R00756, EC 2.7.1.11). Catalysed by ATP-dependent phosphofructokinase / diphosphate-dependent phosphofructokinase: BV401_13740, BV401_22225, BV401_30670, BV401_38095.
D-Fructose 1,6-bisphosphate <=> Glycerone phosphate + D-Glyceraldehyde 3-phosphate (R01068, EC 4.1.2.13). Catalysed by fructose-bisphosphate aldolase, class II: BV401_24265, BV401_39510.
D-Glyceraldehyde 3-phosphate <=> Glycerone phosphate (R01015, EC 5.3.1.1). Catalysed by triosephosphate isomerase (TIM): BV401_12910, BV401_27730.
D-Glyceraldehyde 3-phosphate <=> 3-Phospho-D-glyceroyl phosphate. D-Glyceraldehyde 3-phosphate + Orthophosphate + NAD+ <=> 3-Phospho-D-glyceroyl phosphate + NADH + H+ (R01061, EC 1.2.1.12). Catalysed by glyceraldehyde 3-phosphate dehydrogenase (phosphorylating): BV401_03775, BV401_12920.
D-Glyceraldehyde 3-phosphate + D-Fructose 6-phosphate <=> D-Erythrose 4-phosphate + D-Xylulose 5-phosphate. D-Fructose 6-phosphate + D-Glyceraldehyde 3-phosphate <=> D-Erythrose 4-phosphate + D-Xylulose 5-phosphate (R01067, EC 2.2.1.1). Catalysed by transketolase: BV401_10885, BV401_10890, BV401_12865, BV401_35255, BV401_39300.
D-Glyceraldehyde 3-phosphate + Sedoheptulose 7-phosphate <=> D-Xylulose 5-phosphate + D-Ribose 5-phosphate. Sedoheptulose 7-phosphate + D-Glyceraldehyde 3-phosphate <=> D-Ribose 5-phosphate + D-Xylulose 5-phosphate (R01641, EC 2.2.1.1). Catalysed by transketolase: BV401_10885, BV401_10890, BV401_12865, BV401_35255, BV401_39300.
D-Ribose 5-phosphate <=> 5-Phospho-alpha-D-ribose 1-diphosphate. ATP + D-Ribose 5-phosphate <=> AMP + 5-Phospho-alpha-D-ribose 1-diphosphate (R01049, EC 2.7.6.1). Catalysed by ribose-phosphate pyrophosphokinase: BV401_27605.
D-Ribose 5-phosphate <=> D-Ribulose 5-phosphate (R01056, EC 5.3.1.6). Catalysed by ribose 5-phosphate isomerase B: BV401_09100, BV401_16670, BV401_27725.
D-Glyceraldehyde 3-phosphate + Sedoheptulose 7-phosphate <=> D-Erythrose 4-phosphate + D-Fructose 6-phosphate. Sedoheptulose 7-phosphate + D-Glyceraldehyde 3-phosphate <=> D-Erythrose 4-phosphate + D-Fructose 6-phosphate (R08575, EC 2.2.1.2). Catalysed by transaldolase: BV401_12870.
D-Fructose 6-phosphate <=> D-Fructose 1,6-bisphosphate. D-Fructose 1,6-bisphosphate + H2O <=> D-Fructose 6-phosphate + Orthophosphate (R00762, EC 3.1.3.11). Catalysed by fructose-1,6-bisphosphatase II: BV401_28335.
D-Fructose 6-phosphate <=> D-Fructose 1,6-bisphosphate. Diphosphate + D-Fructose 6-phosphate <=> Orthophosphate + D-Fructose 1,6-bisphosphate (R00764, EC 2.7.1.90). Catalysed by ATP-dependent phosphofructokinase / diphosphate-dependent phosphofructokinase: BV401_13740, BV401_22225, BV401_30670, BV401_38095.
NDP-2-amino-4-oxo-2,6-dideoxy-D-galactose <=> NDP-2-amino-2,6-dideoxy-D-galactose (R11433). Catalysed by NDP-hexose 4-ketoreductase: BV401_29460, BV401_39260.
2-Oxoadipate <=> Glutaryl-CoA. 2-Oxoadipate + CoA + NAD+ <=> Glutaryl-CoA + CO2 + NADH + H+ (R01933, EC 1.2.1.-). Catalysed by dihydrolipoyl dehydrogenase: BV401_13985, BV401_40555; 2-oxoglutarate dehydrogenase E2 component (dihydrolipoamide succinyltransferase): BV401_04110.
Glutaryl-CoA <=> Crotonoyl-CoA. Glutaryl-CoA + Electron-transferring flavoprotein <=> Crotonoyl-CoA + Reduced electron-transferring flavoprotein + CO2 (R02488, EC 1.3.8.6). Catalysed by glutaryl-CoA dehydrogenase: BV401_11925.
Deacetylcephalosporin C <=> Cephalosporin C. Cephalosporin C + H2O <=> Deacetylcephalosporin C + Acetate (R03062, EC 3.1.1.41). Catalysed by cephalosporin-C deacetylase: BV401_09825.
Indole <=> L-Tryptophan. L-Serine + Indole <=> L-Tryptophan + H2O (R00674, EC 4.2.1.20). Catalysed by tryptophan synthase alpha chain: BV401_13290; tryptophan synthase beta chain: BV401_13295.
L-Arginine <=> L-Citrulline. L-Arginine + H2O <=> L-Citrulline + Ammonia (R00552, EC 3.5.3.6). Catalysed by arginine deiminase: BV401_33145.
L-Arginine <=> Agmatine. L-Arginine <=> Agmatine + CO2 (R00566, EC 4.1.1.19). Catalysed by arginine decarboxylase: BV401_04190.
Propanoyl-CoA <=> (S)-Methylmalonyl-CoA. ATP + Propanoyl-CoA + HCO3- <=> ADP + Orthophosphate + (S)-Methylmalonyl-CoA (R01859, EC 6.4.1.3). Catalysed by propionyl-CoA carboxylase alpha subunit: BV401_20520; propionyl-CoA carboxylase beta subunit: BV401_19655; acetyl-CoA/propionyl-CoA/long-chain acyl-CoA carboxylase, biotin carboxylase, biotin carboxyl carrier protein: BV401_10285, BV401_18135, BV401_19675.
Prephenate <=> 3-(4-Hydroxyphenyl)pyruvate. Prephenate + NAD+ <=> 3-(4-Hydroxyphenyl)pyruvate + CO2 + NADH + H+ (R01728, EC 1.3.1.12). Catalysed by prephenate dehydrogenase: BV401_12035.
Isocitrate <=> Oxalosuccinate. Isocitrate + NADP+ <=> Oxalosuccinate + NADPH + H+ (R01899, EC 1.1.1.42). Catalysed by isocitrate dehydrogenase: BV401_36005.
Oxalosuccinate <=> 2-Oxoglutarate. Oxalosuccinate <=> 2-Oxoglutarate + CO2 (R00268, EC 1.1.1.42). Catalysed by isocitrate dehydrogenase: BV401_36005.
(S)-Malate <=> Fumarate. (S)-Malate <=> Fumarate + H2O (R01082, EC 4.2.1.2). Catalysed by fumarate hydratase, class I: BV401_28320; fumarate hydratase, class II: BV401_03600, fumC (BV401_04475), aspA (BV401_28300).
alpha-D-Glucose 6-phosphate <=> beta-D-Glucose 6-phosphate (R02739, EC 5.3.1.9). Catalysed by glucose-6-phosphate isomerase: BV401_12890.
beta-D-Glucose 6-phosphate <=> D-Glucono-1,5-lactone 6-phosphate. beta-D-Glucose 6-phosphate + NADP+ <=> D-Glucono-1,5-lactone 6-phosphate + NADPH + H+ (R02736, EC 1.1.1.363, 1.1.1.49). Catalysed by glucose-6-phosphate 1-dehydrogenase: BV401_12875, BV401_35265.
D-Glucono-1,5-lactone 6-phosphate <=> 6-Phospho-D-gluconate. D-Glucono-1,5-lactone 6-phosphate + H2O <=> 6-Phospho-D-gluconate (R02035, EC 3.1.1.31). Catalysed by 6-phosphogluconolactonase: BV401_12885.
6-Phospho-D-gluconate <=> D-Ribulose 5-phosphate. 6-Phospho-D-gluconate + NADP+ <=> D-Ribulose 5-phosphate + CO2 + NADPH + H+ (R01528, EC 1.1.1.44). Catalysed by 6-phosphogluconate dehydrogenase: BV401_23110, BV401_35260, BV401_40150.
6-Phospho-D-gluconate <=> D-Ribulose 5-phosphate. 6-Phospho-D-gluconate + NAD+ <=> D-Ribulose 5-phosphate + CO2 + NADH + H+ (R10221, EC 1.1.1.343). Catalysed by 6-phosphogluconate dehydrogenase: BV401_23110, BV401_35260, BV401_40150.
beta-D-Glucose 6-phosphate <=> D-Glucono-1,5-lactone 6-phosphate. beta-D-Glucose 6-phosphate + NAD+ <=> D-Glucono-1,5-lactone 6-phosphate + NADH + H+ (R10907, EC 1.1.1.363). Catalysed by glucose-6-phosphate 1-dehydrogenase: BV401_12875, BV401_35265.
alpha-D-Glucose 6-phosphate <=> beta-D-Fructose 6-phosphate (R02740, EC 5.3.1.9). Catalysed by glucose-6-phosphate isomerase: BV401_12890.
alpha-D-Glucose 6-phosphate <=> D-Fructose 6-phosphate (R13199, EC 5.3.1.9). Catalysed by glucose-6-phosphate isomerase: BV401_12890.
D-Glucose 6-phosphate <=> D-Glucose. ATP + D-Glucose <=> ADP + D-Glucose 6-phosphate (R00299, EC 2.7.1.2). Catalysed by glucokinase: BV401_07795, BV401_13775, BV401_20830, BV401_28985, BV401_34055.
D-Gluconic acid <=> 6-Phospho-D-gluconate. ATP + D-Gluconic acid <=> ADP + 6-Phospho-D-gluconate (R01737, EC 2.7.1.12). Catalysed by gluconokinase: BV401_19910.
D-Glucose 6-phosphate <=> D-Fructose 6-phosphate (R00771, EC 5.3.1.9). Catalysed by glucose-6-phosphate isomerase: BV401_12890.
D-Glucose 6-phosphate <=> 1D-myo-Inositol 3-phosphate (R07324, EC 5.5.1.4). Catalysed by myo-inositol-1-phosphate synthase: BV401_23000, BV401_34785.
1D-myo-Inositol 3-phosphate <=> myo-Inositol. 1D-myo-Inositol 3-phosphate + H2O <=> myo-Inositol + Orthophosphate (R01187, EC 3.1.3.25). Catalysed by myo-inositol-1(or 4)-monophosphatase: BV401_03565, BV401_06635, BV401_28955, BV401_32695.
myo-Inositol <=> 2,4,6/3,5-Pentahydroxycyclohexanone. myo-Inositol + NAD+ <=> 2,4,6/3,5-Pentahydroxycyclohexanone + NADH + H+ (R01183, EC 1.1.1.18). Catalysed by myo-inositol 2-dehydrogenase / D-chiro-inositol 1-dehydrogenase: BV401_05735, BV401_17400.
Starch <=> D-Glucose 1-phosphate. Starch + Orthophosphate <=> Amylose + D-Glucose 1-phosphate (R02111, EC 2.4.1.1). Catalysed by glycogen phosphorylase: BV401_30845; 4-alpha-glucanotransferase: BV401_16815; pullulanase: BV401_14180.
Starch <=> Maltose + Dextrin. Starch <=> Dextrin + Maltose (R02112, EC 3.2.1.1). Catalysed by alpha-amylase: BV401_14185; maltose alpha-D-glucosyltransferase / alpha-amylase: BV401_30815.
Maltodextrin <=> Maltose. Maltodextrin + H2O <=> Maltose (R11262, EC 3.2.1.1). Catalysed by alpha-amylase: BV401_14185; maltose alpha-D-glucosyltransferase / alpha-amylase: BV401_30815.
alpha,alpha-Trehalose <=> D-Glucose. alpha,alpha-Trehalose + Orthophosphate <=> D-Glucose + beta-D-Glucose 1-phosphate (R02727, EC 2.4.1.64). Catalysed by alpha,alpha-trehalose phosphorylase: BV401_35190.
O-Succinyl-L-homoserine <=> Succinate + L-Cystathionine. O-Succinyl-L-homoserine + L-Cysteine <=> L-Cystathionine + Succinate (R03260, EC 2.5.1.48). Catalysed by cystathionine gamma-synthase: BV401_00660, BV401_27905.
Succinate <=> Succinyl-CoA. ATP + Succinate + CoA <=> ADP + Orthophosphate + Succinyl-CoA (R00405, EC 6.2.1.5). Catalysed by succinyl-CoA synthetase alpha subunit: BV401_20185, BV401_34850; succinyl-CoA synthetase beta subunit: BV401_20190, BV401_34845.
Succinate <=> Fumarate. Quinone + Succinate <=> Hydroquinone + Fumarate (R02164, EC 1.3.5.1). Catalysed by succinate dehydrogenase flavoprotein subunit: sdhA (BV401_06225), BV401_20000, BV401_29040; succinate dehydrogenase iron-sulfur subunit: BV401_06230, BV401_20005, BV401_29035; succinate dehydrogenase cytochrome b subunit: BV401_06220, BV401_19990; succinate dehydrogenase membrane anchor subunit: BV401_19995.
L-Threonine <=> Glycine. L-Threonine <=> Glycine + Acetaldehyde (R00751, EC 4.1.2.48). Catalysed by threonine aldolase: BV401_07860.
L-Threonine <=> 2-Oxobutanoate. L-Threonine <=> 2-Oxobutanoate + Ammonia (R00996, EC 4.3.1.19). Catalysed by threonine dehydratase: BV401_03685, BV401_04765, BV401_08805, BV401_27925.
dTDP-4-oxo-2-deoxy-alpha-D-pentos-2-ene <=> dTDP-4-oxo-2-deoxy-beta-L-xylose. dTDP-4-oxo-2-deoxy-alpha-D-pentos-2-ene + NADPH + H+ <=> dTDP-4-oxo-2-deoxy-beta-L-xylose + NADP+ (R11474, EC 1.1.1.-). Catalysed by NDP-hexose C3-ketoreductase / dTDP-4-oxo-2-deoxy-alpha-D-pentos-2-ene 2,3-reductase: BV401_39265.
Penicillin <=> 6-Aminopenicillanate. Penicillin + H2O <=> Carboxylate + 6-Aminopenicillanate (R02170, EC 3.5.1.11). Catalysed by penicillin G amidase: BV401_27285.
Penicillin <=> Penicilloic acid. Penicillin + H2O <=> Penicilloic acid (R06363, EC 3.5.2.6). Catalysed by beta-lactamase class A: BV401_06580, BV401_06590.
Fe-coproporphyrin III <=> Coproporphyrin III. Fe-coproporphyrin III + 2 H+ <=> Coproporphyrin III + Fe2+ (R11329, EC 4.99.1.9). Catalysed by protoporphyrin/coproporphyrin ferrochelatase: BV401_32690.
Aminofructose 6-phosphate <=> Iminoerythrose 4-phosphate. Aminofructose 6-phosphate + D-Ribose 5-phosphate <=> Iminoerythrose 4-phosphate + Sedoheptulose 7-phosphate (R06590, EC 2.2.1.1). Catalysed by transketolase: BV401_10885, BV401_10890, BV401_12865, BV401_35255, BV401_39300.
AminoDHQ <=> 5-Amino-5-deoxy-3-dehydroshikimate. AminoDHQ <=> 5-Amino-5-deoxy-3-dehydroshikimate + H2O (R06593). Catalysed by 5-deoxy-5-amino-3-dehydroquinate dehydratase: BV401_06005, BV401_10560.
5-Amino-5-deoxy-3-dehydroshikimate <=> 3-Amino-5-hydroxybenzoate. 5-Amino-5-deoxy-3-dehydroshikimate <=> 3-Amino-5-hydroxybenzoate + H2O (R06595, EC 4.2.1.144). Catalysed by 3-amino-5-hydroxybenzoate synthase: BV401_06010, BV401_10595.
Kanosamine <=> Kanosamine 6-phosphate. ATP + Kanosamine <=> ADP + Kanosamine 6-phosphate (R06588, EC 2.7.1.179). Catalysed by kanosamine 6-kinase: BV401_06000, BV401_10580.
Cadaverine <=> 5-Aminopentanal. Cadaverine + H2O + Oxygen <=> 5-Aminopentanal + Ammonia + Hydrogen peroxide (R06740, EC 1.4.3.21). Catalysed by primary-amine oxidase: BV401_05080, BV401_33570.
AMP <=> ADP. ATP + AMP <=> 2 ADP (R00127, EC 2.7.4.3). Catalysed by adenylate kinase: BV401_26185.
IMP <=> 1-(5'-Phosphoribosyl)-5-formamido-4-imidazolecarboxamide. IMP + H2O <=> 1-(5'-Phosphoribosyl)-5-formamido-4-imidazolecarboxamide (R01127, EC 3.5.4.10). Catalysed by phosphoribosylaminoimidazolecarboxamide formyltransferase / IMP cyclohydrolase: BV401_20165.
IMP <=> Xanthosine 5'-phosphate. IMP + NAD+ + H2O <=> Xanthosine 5'-phosphate + NADH + H+ (R01130, EC 1.1.1.205). Catalysed by IMP dehydrogenase: BV401_26500, BV401_26505.
Xanthosine 5'-phosphate <=> Xanthine. Xanthosine 5'-phosphate + Diphosphate <=> Xanthine + 5-Phospho-alpha-D-ribose 1-diphosphate (R02142, EC 2.4.2.8). Catalysed by hypoxanthine phosphoribosyltransferase: BV401_21380.
Xanthosine 5'-phosphate <=> Xanthosine. Xanthosine 5'-phosphate + H2O <=> Xanthosine + Orthophosphate (R02719, EC 3.1.3.5). Catalysed by 5'-nucleotidase: BV401_21150; 5'-nucleotidase: BV401_18380.
Xanthosine <=> Xanthine. Xanthosine + Orthophosphate <=> Xanthine + alpha-D-Ribose 1-phosphate (R02297, EC 2.4.2.1). Catalysed by purine-nucleoside phosphorylase: BV401_19705.
L-Asparagine <=> L-Aspartate. L-Asparagine + H2O <=> L-Aspartate + Ammonia (R00485, EC 3.5.1.1). Catalysed by L-asparaginase: BV401_38195.
Sulfate <=> Adenylyl sulfate. ATP + Sulfate <=> Diphosphate + Adenylyl sulfate (R00529, EC 2.7.7.4). Catalysed by sulfate adenylyltransferase subunit 1: BV401_33725; sulfate adenylyltransferase subunit 2: BV401_33730.
L-Asparagine <=> L-Aspartate. ATP + L-Aspartate + L-Glutamine + H2O <=> AMP + Diphosphate + L-Asparagine + L-Glutamate (R00578, EC 6.3.5.4). Catalysed by asparagine synthase (glutamine-hydrolysing): BV401_15110.
Ethanol <=> Acetaldehyde. Ethanol + NADP+ <=> Acetaldehyde + NADPH + H+ (R00746, EC 1.1.1.2). Catalysed by alcohol/geraniol dehydrogenase (NADP+): BV401_20880; alcohol dehydrogenase (NADP+): BV401_09800, BV401_18610.
Ethanol <=> Acetaldehyde. Ethanol + NAD+ <=> Acetaldehyde + NADH + H+ (R00754, EC 1.1.1.1). Catalysed by S-(hydroxymethyl)glutathione dehydrogenase / alcohol dehydrogenase: BV401_14705; alcohol dehydrogenase, propanol-preferring: BV401_03000, BV401_09085, BV401_17005.
5-Phosphoribosylamine <=> 5-Phospho-alpha-D-ribose 1-diphosphate. 5-Phosphoribosylamine + Diphosphate + L-Glutamate <=> L-Glutamine + 5-Phospho-alpha-D-ribose 1-diphosphate + H2O (R01072, EC 2.4.2.14). Catalysed by amidophosphoribosyltransferase: BV401_24445.
L-Leucine <=> 4-Methyl-2-oxopentanoate. L-Leucine + 2-Oxoglutarate <=> 4-Methyl-2-oxopentanoate + L-Glutamate (R01090, EC 2.6.1.42). Catalysed by branched-chain amino acid aminotransferase: BV401_31350, BV401_36280.
Butanoyl-CoA <=> Crotonoyl-CoA. Butanoyl-CoA + FAD <=> FADH2 + Crotonoyl-CoA (R01175, EC 1.3.8.7). Catalysed by acyl-CoA dehydrogenase: BV401_03635, BV401_11490.
alpha-D-Glucose <=> beta-D-Glucose (R01602, EC 5.1.3.3). Catalysed by aldose 1-epimerase: BV401_15375, BV401_24255.
beta-D-Glucose <=> beta-D-Glucose 6-phosphate. ATP + beta-D-Glucose <=> ADP + beta-D-Glucose 6-phosphate (R01600, EC 2.7.1.2). Catalysed by glucokinase: BV401_07795, BV401_13775, BV401_20830, BV401_28985, BV401_34055.
beta-D-Glucose <=> beta-D-Glucose 6-phosphate. Polyphosphate + beta-D-Glucose <=> Polyphosphate + beta-D-Glucose 6-phosphate (R02187, EC 2.7.1.63). Catalysed by polyphosphate glucokinase: BV401_28365.
Apo-[acyl-carrier protein] <=> Acyl-carrier protein. CoA + Apo-[acyl-carrier protein] <=> Adenosine 3',5'-bisphosphate + Acyl-carrier protein (R01625, EC 2.7.8.7). Catalysed by holo-[acyl-carrier protein] synthase: BV401_26310.
alpha-D-Glucose <=> alpha-D-Glucose 6-phosphate. ATP + alpha-D-Glucose <=> ADP + alpha-D-Glucose 6-phosphate (R01786, EC 2.7.1.2). Catalysed by glucokinase: BV401_07795, BV401_13775, BV401_20830, BV401_28985, BV401_34055.
(S)-3-Hydroxybutanoyl-CoA <=> Acetoacetyl-CoA. (S)-3-Hydroxybutanoyl-CoA + NAD+ <=> Acetoacetyl-CoA + NADH + H+ (R01975, EC 1.1.1.35). Catalysed by 3-hydroxyacyl-CoA dehydrogenase / enoyl-CoA hydratase / 3-hydroxybutyryl-CoA epimerase: BV401_35545.
alpha-D-Glucose <=> alpha-D-Glucose 6-phosphate. Polyphosphate + alpha-D-Glucose <=> Polyphosphate + alpha-D-Glucose 6-phosphate (R02189, EC 2.7.1.63). Catalysed by polyphosphate glucokinase: BV401_28365.
N-Acetylornithine <=> N-Acetyl-L-glutamate 5-semialdehyde. N-Acetylornithine + 2-Oxoglutarate <=> N-Acetyl-L-glutamate 5-semialdehyde + L-Glutamate (R02283, EC 2.6.1.11). Catalysed by acetylornithine/N-succinyldiaminopimelate aminotransferase: BV401_36025.
Prunasin <=> Mandelonitrile. Prunasin + H2O <=> Mandelonitrile + D-Glucose (R02558, EC 3.2.1.21). Catalysed by beta-glucosidase: BV401_02100, BV401_05250, BV401_15320, BV401_37200, BV401_39645; beta-glucosidase: BV401_17900, BV401_39570.
Long-chain alcohol <=> Wax ester. Long-chain acyl-CoA + Long-chain alcohol <=> CoA + Wax ester (R13459, EC 2.3.1.75). Catalysed by wax synthase / diacylglycerol O-acyltransferase: BV401_37310.
Prunasin <=> Amygdalin. Prunasin + D-Glucose <=> Amygdalin + H2O (R02985, EC 3.2.1.21). Catalysed by beta-glucosidase: BV401_02100, BV401_05250, BV401_15320, BV401_37200, BV401_39645; beta-glucosidase: BV401_17900, BV401_39570.
(S)-3-Hydroxybutanoyl-CoA <=> Crotonoyl-CoA. (S)-3-Hydroxybutanoyl-CoA <=> Crotonoyl-CoA + H2O (R03026, EC 4.2.1.17). Catalysed by enoyl-CoA hydratase: BV401_30965; 3-hydroxyacyl-CoA dehydrogenase / enoyl-CoA hydratase / 3-hydroxybutyryl-CoA epimerase: BV401_35545.
(S)-2-Methylbutanoyl-CoA <=> 2-Methylbut-2-enoyl-CoA. (S)-2-Methylbutanoyl-CoA + Acceptor <=> 2-Methylbut-2-enoyl-CoA + Reduced acceptor (R03172, EC 1.3.8.5, 1.3.8.7). Catalysed by acyl-CoA dehydrogenase: BV401_03635, BV401_11490; short-chain 2-methylacyl-CoA dehydrogenase: BV401_17700.
Links (S)-2-Methylbutanoyl-CoA and CoA. (S)-2-Methylbutanoyl-CoA + Enzyme N6-(dihydrolipoyl)lysine <=> CoA + [Dihydrolipoyllysine-residue (2-methylpropanoyl)transferase] S-(2-methylbutanoyl)dihydrolipoyllysine (R03174, EC 2.3.1.168). Catalysed by 2-oxoisovalerate dehydrogenase E2 component (dihydrolipoyl transacylase): BV401_23355, BV401_23420.
5-Phosphoribosylamine <=> 5'-Phosphoribosylglycinamide. ATP + 5-Phosphoribosylamine + Glycine <=> ADP + Orthophosphate + 5'-Phosphoribosylglycinamide (R04144, EC 6.3.4.13). Catalysed by phosphoribosylamine---glycine ligase: BV401_24370.
5'-Phosphoribosylglycinamide <=> 5'-Phosphoribosyl-N-formylglycinamide. 10-Formyltetrahydrofolate + 5'-Phosphoribosylglycinamide <=> Tetrahydrofolate + 5'-Phosphoribosyl-N-formylglycinamide (R04325, EC 2.1.2.2). Catalysed by phosphoribosylglycinamide formyltransferase 1: BV401_20170.
5'-Phosphoribosyl-N-formylglycinamide <=> 2-(Formamido)-N1-(5'-phosphoribosyl)acetamidine. ATP + 5'-Phosphoribosyl-N-formylglycinamide + L-Glutamine + H2O <=> ADP + Orthophosphate + 2-(Formamido)-N1-(5'-phosphoribosyl)acetamidine + L-Glutamate (R04463, EC 6.3.5.3). Catalysed by phosphoribosylformylglycinamidine synthase subunit PurS: BV401_24420; phosphoribosylformylglycinamidine synthase subunit PurQ / glutaminase: BV401_24425; phosphoribosylformylglycinamidine synthase subunit PurL: BV401_24430.
2-(Formamido)-N1-(5'-phosphoribosyl)acetamidine <=> Aminoimidazole ribotide. ATP + 2-(Formamido)-N1-(5'-phosphoribosyl)acetamidine <=> ADP + Orthophosphate + Aminoimidazole ribotide (R04208, EC 6.3.3.1). Catalysed by phosphoribosylformylglycinamidine cyclo-ligase: BV401_24450.
Aminoimidazole ribotide <=> 5-Carboxyamino-1-(5-phospho-D-ribosyl)imidazole. ATP + Aminoimidazole ribotide + HCO3- <=> ADP + Orthophosphate + 5-Carboxyamino-1-(5-phospho-D-ribosyl)imidazole (R07404, EC 6.3.4.18). Catalysed by 5-(carboxyamino)imidazole ribonucleotide synthase: BV401_19280.
5-Carboxyamino-1-(5-phospho-D-ribosyl)imidazole <=> 1-(5-Phospho-D-ribosyl)-5-amino-4-imidazolecarboxylate (R07405, EC 5.4.99.18). Catalysed by 5-(carboxyamino)imidazole ribonucleotide mutase: BV401_19275.
1-(5-Phospho-D-ribosyl)-5-amino-4-imidazolecarboxylate <=> 1-(5'-Phosphoribosyl)-5-amino-4-(N-succinocarboxamide)-imidazole. ATP + 1-(5-Phospho-D-ribosyl)-5-amino-4-imidazolecarboxylate + L-Aspartate <=> ADP + Orthophosphate + 1-(5'-Phosphoribosyl)-5-amino-4-(N-succinocarboxamide)-imidazole (R04591, EC 6.3.2.6). Catalysed by phosphoribosylaminoimidazole-succinocarboxamide synthase: BV401_24390.
1-(5'-Phosphoribosyl)-5-amino-4-(N-succinocarboxamide)-imidazole <=> 1-(5'-Phosphoribosyl)-5-amino-4-imidazolecarboxamide. 1-(5'-Phosphoribosyl)-5-amino-4-(N-succinocarboxamide)-imidazole <=> Fumarate + 1-(5'-Phosphoribosyl)-5-amino-4-imidazolecarboxamide (R04559, EC 4.3.2.2). Catalysed by adenylosuccinate lyase: BV401_37900.
1-(5'-Phosphoribosyl)-5-amino-4-imidazolecarboxamide <=> 1-(5'-Phosphoribosyl)-5-formamido-4-imidazolecarboxamide. 10-Formyltetrahydrofolate + 1-(5'-Phosphoribosyl)-5-amino-4-imidazolecarboxamide <=> Tetrahydrofolate + 1-(5'-Phosphoribosyl)-5-formamido-4-imidazolecarboxamide (R04560, EC 2.1.2.3). Catalysed by phosphoribosylaminoimidazolecarboxamide formyltransferase / IMP cyclohydrolase: BV401_20165.
(2S,3S)-3-Hydroxy-2-methylbutanoyl-CoA <=> 2-Methylacetoacetyl-CoA. (2S,3S)-3-Hydroxy-2-methylbutanoyl-CoA + NAD+ <=> 2-Methylacetoacetyl-CoA + NADH + H+ (R04203, EC 1.1.1.35). Catalysed by 3-hydroxyacyl-CoA dehydrogenase / enoyl-CoA hydratase / 3-hydroxybutyryl-CoA epimerase: BV401_35545.
(2S,3S)-3-Hydroxy-2-methylbutanoyl-CoA <=> 2-Methylbut-2-enoyl-CoA. (2S,3S)-3-Hydroxy-2-methylbutanoyl-CoA <=> 2-Methylbut-2-enoyl-CoA + H2O (R04204, EC 4.2.1.17). Catalysed by enoyl-CoA hydratase: BV401_30965; 3-hydroxyacyl-CoA dehydrogenase / enoyl-CoA hydratase / 3-hydroxybutyryl-CoA epimerase: BV401_35545.
2-Octaprenyl-6-methoxy-1,4-benzoquinone <=> 2-Octaprenyl-3-methyl-6-methoxy-1,4-benzoquinone. 2-Octaprenyl-6-methoxy-1,4-benzoquinone + S-Adenosyl-L-methionine <=> 2-Octaprenyl-3-methyl-6-methoxy-1,4-benzoquinone + S-Adenosyl-L-homocysteine (R04990). Catalysed by demethylmenaquinone methyltransferase / 2-methoxy-6-polyprenyl-1,4-benzoquinol methylase: BV401_25625.
2-Octaprenyl-3-methyl-5-hydroxy-6-methoxy-1,4-benzoquinone <=> Ubiquinone-8. 2-Octaprenyl-3-methyl-5-hydroxy-6-methoxy-1,4-benzoquinone + S-Adenosyl-L-methionine <=> Ubiquinone-8 + S-Adenosyl-L-homocysteine (R05614, EC 2.1.1.64). Catalysed by 2-polyprenyl-6-hydroxyphenyl methylase / 3-demethylubiquinone-9 3-methyltransferase: BV401_38410.
Diplopterol <=> Squalene. Squalene + H2O <=> Diplopterol (R07323, EC 4.2.1.129). Catalysed by squalene-hopene/tetraprenyl-beta-curcumene cyclase: BV401_04845, BV401_35705.
Butanoyl-CoA <=> Crotonoyl-CoA. Butanoyl-CoA + NADP+ <=> Crotonoyl-CoA + NADPH + H+ (R09738, EC 1.3.1.86). Catalysed by crotonyl-CoA reductase: BV401_10555, BV401_10670, BV401_34300, BV401_39275.
20-O-Methyl-19-chloroproansamitocin <=> N-Demethyl-desepoxymaytansinol. 20-O-Methyl-19-chloroproansamitocin + Carbamoyl phosphate <=> N-Demethyl-desepoxymaytansinol + Orthophosphate (R09853, EC 2.1.3.-). Catalysed by 7-O-carbamoyltransferase: BV401_08115.
Ansamitocinoside P-3 <=> 4''-O-Carbamoyl ansamitocinoside P-3. Ansamitocinoside P-3 + Carbamoyl phosphate <=> 4''-O-Carbamoyl ansamitocinoside P-3 + Orthophosphate (R09858, EC 2.1.3.-). Catalysed by 7-O-carbamoyltransferase: BV401_08115.
dTDP-6-deoxy-beta-L-talose <=> dTDP-L-rhamnose (R10279, EC 5.1.3.25). Catalysed by dTDP-L-rhamnose 4-epimerase: BV401_33490.
Very-long-chain acyl-CoA <=> Very-long-chain alpha-carboxyacyl-CoA. ATP + Very-long-chain acyl-CoA + HCO3- <=> ADP + Orthophosphate + Very-long-chain alpha-carboxyacyl-CoA (R13256, EC 6.4.1.-). Catalysed by acetyl-CoA/propionyl-CoA/long-chain acyl-CoA carboxylase, biotin carboxylase, biotin carboxyl carrier protein: BV401_10285, BV401_18135, BV401_19675.
Links Very-long-chain acyl-[acyl-carrier protein] and Very-long-chain trans-2-enoyl-[acyl-carrier protein]. Very-long-chain acyl-[acyl-carrier protein] + NAD+ <=> Very-long-chain trans-2-enoyl-[acyl-carrier protein] + NADH + H+ (R13265, EC 1.3.1.118). Catalysed by meromycolic acid enoyl-[acyl-carrier protein] reductase: BV401_12290.
Trehalose monomycolate <=> Trehalose dimycolate + alpha,alpha-Trehalose. 2 Trehalose monomycolate <=> alpha,alpha-Trehalose + Trehalose dimycolate (R13277, EC 2.3.1.122). Catalysed by diacylglycerol O-acyltransferase / trehalose O-mycolyltransferase / mycolyltransferase Ag85: BV401_25575.
UDP-glucose <=> D-Glucose 1-phosphate. UTP + D-Glucose 1-phosphate <=> Diphosphate + UDP-glucose (R00289, EC 2.7.7.9). Catalysed by UTP--glucose-1-phosphate uridylyltransferase: BV401_27295.
D-Fructose <=> D-Fructose 6-phosphate. ATP + D-Fructose <=> ADP + D-Fructose 6-phosphate (R00760, EC 2.7.1.4). Catalysed by fructokinase: BV401_12960.
Sucrose <=> D-Fructose. Sucrose + H2O <=> D-Fructose + D-Glucose (R00801, EC 3.2.1.20). Catalysed by alpha-glucosidase: BV401_06425, BV401_07200, BV401_14210.
UDP-glucose <=> alpha,alpha'-Trehalose 6-phosphate. UDP-glucose + alpha-D-Glucose 6-phosphate <=> UDP + alpha,alpha'-Trehalose 6-phosphate (R02737, EC 2.4.1.15). Catalysed by trehalose 6-phosphate synthase: BV401_20810.
alpha,alpha'-Trehalose 6-phosphate <=> alpha,alpha-Trehalose. alpha,alpha'-Trehalose 6-phosphate + H2O <=> alpha,alpha-Trehalose + Orthophosphate (R02778, EC 3.1.3.12). Catalysed by trehalose 6-phosphate phosphatase: BV401_20815.
UDP-3-ketoglucose <=> UDP-kanosamine. UDP-3-ketoglucose + L-Glutamate <=> UDP-kanosamine + 2-Oxoglutarate (R06586, EC 2.6.1.-). Catalysed by 3-amino-5-hydroxybenzoate synthase: BV401_06010, BV401_10595.
(S)-3-Methyl-2-oxopentanoic acid + Enzyme N6-(lipoyl)lysine <=> [Dihydrolipoyllysine-residue (2-methylpropanoyl)transferase] S-(2-methylbutanoyl)dihydrolipoyllysine + CO2 (R04225, EC 1.2.4.4). Catalysed by 2-oxoisovalerate dehydrogenase E1 component subunit alpha: BV401_23345, BV401_23410; 2-oxoisovalerate dehydrogenase E1 component subunit beta: BV401_23350, BV401_23415.
Prephytoene diphosphate <=> all-trans-Phytoene + Diphosphate (R07270, EC 2.5.1.32). Catalysed by 15-cis-phytoene synthase: BV401_04250, BV401_35690.
Enzyme N6-(dihydrolipoyl)lysine + NAD+ <=> Enzyme N6-(lipoyl)lysine + NADH + H+ (R07618, EC 1.8.1.4). Catalysed by dihydrolipoyl dehydrogenase: BV401_13985, BV401_40555.
Long-chain acyl-[acyl-carrier protein] + NAD+ <=> Long-chain trans-2-enoyl-[acyl-carrier protein] + NADH + H+ (R13261, EC 1.3.1.118). Catalysed by meromycolic acid enoyl-[acyl-carrier protein] reductase: BV401_12290.

## Other genes on the map
BV401_16020: pyruvate, phosphate dikinase [K01006; EC 2.7.9.1]
BV401_04155: L-lysine 6-monooxygenase [K10531; EC 1.14.13.195, 1.14.13.196]

## Modules complete in this genome
Valine/isoleucine biosynthesis, pyruvate => valine / 2-oxobutanoate => isoleucine (M00019)
Riboflavin biosynthesis, plants and bacteria, GTP => riboflavin/FMN/FAD (M00125)
C10-C20 isoprenoid biosynthesis, bacteria (M00364)
C10-C20 isoprenoid biosynthesis, archaea (M00365)
Histidine biosynthesis, PRPP => histidine (M00026)
Threonine biosynthesis, aspartate => homoserine => threonine (M00018)
C5 isoprenoid biosynthesis, non-mevalonate pathway (M00096)
Leucine biosynthesis, 2-oxoisovalerate => 2-oxoisocaproate (M00432)
Siroheme biosynthesis, glutamyl-tRNA => siroheme (M00846)
Cyclooctatin biosynthesis, dimethylallyl-PP + isopentenyl-PP => cyclooctatin (M00921)
Ornithine-ammonia cycle (M00978)
